Model Exported from COBRA Toolbox (hongzhonglu/large_scale_yeast_proteomics_analysis): Transport (part 2 of 26)
Organism: Saccharomyces cerevisiae S288C
3822 reactions and 554 genes.
The model file names no subsystems; reactions are grouped by the subsystem or pathway that their identifiers have in BiGG, VMH, KEGG or MetaCyc, so a group may be only a fragment of its pathway.

182. ceramide-4 synthase (24C)
   H+ [endoplasmic reticulum] + NADPH [endoplasmic reticulum] + oxygen [endoplasmic reticulum] + ceramide-3 (C24) [endoplasmic reticulum] + 4.51772e-05 YMR272C [cytoplasm] -> NADP(+) [endoplasmic reticulum] + H2O [endoplasmic reticulum] + ceramide-4 (C24) [endoplasmic reticulum]
   Genes: SCS7 [YMR272C]

183. ceramide transport
   ceramide-4 (C24) [Golgi] <-> ceramide-4 (C24) [endoplasmic reticulum]

184. ceramide-3 (Phytosphingosine:n-C24:0OH) transport
   ceramide-3 (C24) [endoplasmic reticulum] <-> ceramide-3 (C24) [Golgi]

185. IPC synthase (PI (1-16:0, 2-16:1) ceramide-3 (C24))
   1-phosphatidyl-1D-myo-inositol (1-16:0, 2-16:1) [Golgi membrane] + ceramide-3 (C24) [Golgi] + 0.000326747 YDR367W [cytoplasm] + 0.000326747 YKL004W [cytoplasm] -> inositol-P-ceramide C (C24) [Golgi] + diglyceride (1-16:0, 2-16:1) [Golgi membrane]
   Genes: KEI1 [YDR367W] and AUR1 [YKL004W]

186. MIPC synthase
   GDP-alpha-D-mannose [Golgi] + inositol-P-ceramide C (C24) [Golgi] + 9.70778e-05 YBR036C [cytoplasm] + 9.70778e-05 YBR161W [cytoplasm] -> GDP [Golgi] + H+ [Golgi] + mannosylinositol phosphorylceramide C (C24) [Golgi]
   Genes: CSG2 [YBR036C] and CSH1 [YBR161W]

187. inositolphosphotransferase (PI (1-16:0, 2-16:1) MIPC-C (C24))
   mannosylinositol phosphorylceramide C (C24) [Golgi] + 1-phosphatidyl-1D-myo-inositol (1-16:0, 2-16:1) [Golgi membrane] + 1.46079e-05 YDR072C [cytoplasm] -> diglyceride (1-16:0, 2-16:1) [Golgi membrane] + inositol phosphomannosylinositol phosphoceramide C (C24) [Golgi]
   Genes: IPT1 [YDR072C]

188. inositol phosphomannosylinositol phosphoceramide C (C24) [Golgi] SLIME rxn
   inositol phosphomannosylinositol phosphoceramide C (C24) [Golgi] -> 0.284483 C18:0 chain [cytoplasm] + 0.368644 C24:0 chain [cytoplasm] + 1.33053 inositol phosphomannosylinositol phosphoceramide backbone [Golgi]

189. inositol phosphomannosylinositol phosphoceramide transport
   inositol phosphomannosylinositol phosphoceramide backbone [Golgi] -> inositol phosphomannosylinositol phosphoceramide backbone [cytoplasm]

190. M(IP)2C transport
   inositol phosphomannosylinositol phosphoceramide C (C24) [Golgi] <-> inositol phosphomannosylinositol phosphoceramide C (C24) [endoplasmic reticulum]

191. IPS phospholipase C
   H2O [endoplasmic reticulum] + inositol phosphomannosylinositol phosphoceramide C (C24) [endoplasmic reticulum] + 0.000710146 YER019W [cytoplasm] -> ceramide-3 (C24) [endoplasmic reticulum] + mannose-(1D-myo-inositol 1-phosphate)2 [endoplasmic reticulum]
   Genes: ISC1 [YER019W]

192. diglyceride (1-16:0, 2-16:1) transport, ER membrane-Golgi membrane
   diglyceride (1-16:0, 2-16:1) [endoplasmic reticulum membrane] <-> diglyceride (1-16:0, 2-16:1) [Golgi membrane]

193. inositolphosphotransferase (PI (1-16:1, 2-16:1) MIPC-C (C24))
   mannosylinositol phosphorylceramide C (C24) [Golgi] + 1-phosphatidyl-1D-myo-inositol (1-16:1, 2-16:1) [Golgi membrane] + 3.7981e-05 YDR072C [cytoplasm] -> diglyceride (1-16:1, 2-16:1) [Golgi membrane] + inositol phosphomannosylinositol phosphoceramide C (C24) [Golgi]
   Genes: IPT1 [YDR072C]

194. diglyceride (1-16:1, 2-16:1) transport, ER membrane-Golgi membrane
   diglyceride (1-16:1, 2-16:1) [endoplasmic reticulum membrane] <-> diglyceride (1-16:1, 2-16:1) [Golgi membrane]

195. inositolphosphotransferase (PI (1-18:0, 2-16:1) MIPC-C (C24))
   mannosylinositol phosphorylceramide C (C24) [Golgi] + 1-phosphatidyl-1D-myo-inositol (1-18:0, 2-16:1) [Golgi membrane] + 4.72983e-05 YDR072C [cytoplasm] -> diglyceride (1-18:0, 2-16:1) [Golgi membrane] + inositol phosphomannosylinositol phosphoceramide C (C24) [Golgi]
   Genes: IPT1 [YDR072C]

196. diglyceride (1-18:0, 2-16:1) transport, ER membrane-Golgi membrane
   diglyceride (1-18:0, 2-16:1) [endoplasmic reticulum membrane] <-> diglyceride (1-18:0, 2-16:1) [Golgi membrane]

197. inositolphosphotransferase (PI (1-18:1, 2-16:1) MIPC-C (C24))
   mannosylinositol phosphorylceramide C (C24) [Golgi] + 1-phosphatidyl-1D-myo-inositol (1-18:1, 2-16:1) [Golgi membrane] + 5.32472e-05 YDR072C [cytoplasm] -> diglyceride (1-18:1, 2-16:1) [Golgi membrane] + inositol phosphomannosylinositol phosphoceramide C (C24) [Golgi]
   Genes: IPT1 [YDR072C]

198. diglyceride (1-18:1, 2-16:1) transport, ER membrane-Golgi membrane
   diglyceride (1-18:1, 2-16:1) [endoplasmic reticulum membrane] <-> diglyceride (1-18:1, 2-16:1) [Golgi membrane]

199. inositolphosphotransferase (PI (1-16:0, 2-18:1) MIPC-C (C24))
   mannosylinositol phosphorylceramide C (C24) [Golgi] + 1-phosphatidyl-1D-myo-inositol (1-16:0, 2-18:1) [Golgi membrane] + 1.9771e-05 YDR072C [cytoplasm] -> diglyceride (1-16:0, 2-18:1) [Golgi membrane] + inositol phosphomannosylinositol phosphoceramide C (C24) [Golgi]
   Genes: IPT1 [YDR072C]

200. diglyceride (1-16:0, 2-18:1) transport, ER membrane-Golgi membrane
   diglyceride (1-16:0, 2-18:1) [endoplasmic reticulum membrane] <-> diglyceride (1-16:0, 2-18:1) [Golgi membrane]

201. inositolphosphotransferase (PI (1-16:1, 2-18:1) MIPC-C (C24))
   mannosylinositol phosphorylceramide C (C24) [Golgi] + 1-phosphatidyl-1D-myo-inositol (1-16:1, 2-18:1) [Golgi membrane] + 0.000193776 YDR072C [cytoplasm] -> diglyceride (1-16:1, 2-18:1) [Golgi membrane] + inositol phosphomannosylinositol phosphoceramide C (C24) [Golgi]
   Genes: IPT1 [YDR072C]

202. diglyceride (1-16:1, 2-18:1) transport, ER membrane-Golgi membrane
   diglyceride (1-16:1, 2-18:1) [endoplasmic reticulum membrane] <-> diglyceride (1-16:1, 2-18:1) [Golgi membrane]

203. inositolphosphotransferase (PI (1-18:0, 2-18:1) MIPC-C (C24))
   mannosylinositol phosphorylceramide C (C24) [Golgi] + 1-phosphatidyl-1D-myo-inositol (1-18:0, 2-18:1) [Golgi membrane] + 3.9035e-05 YDR072C [cytoplasm] -> diglyceride (1-18:0, 2-18:1) [Golgi membrane] + inositol phosphomannosylinositol phosphoceramide C (C24) [Golgi]
   Genes: IPT1 [YDR072C]

204. diglyceride (1-18:0, 2-18:1) transport, ER membrane-Golgi membrane
   diglyceride (1-18:0, 2-18:1) [endoplasmic reticulum membrane] <-> diglyceride (1-18:0, 2-18:1) [Golgi membrane]

205. inositolphosphotransferase (PI (1-18:1, 2-18:1) MIPC-C (C24))
   mannosylinositol phosphorylceramide C (C24) [Golgi] + 1-phosphatidyl-1D-myo-inositol (1-18:1, 2-18:1) [Golgi membrane] + 5.28114e-05 YDR072C [cytoplasm] -> diglyceride (1-18:1, 2-18:1) [Golgi membrane] + inositol phosphomannosylinositol phosphoceramide C (C24) [Golgi]
   Genes: IPT1 [YDR072C]

206. diglyceride (1-18:1, 2-18:1) transport, ER membrane-Golgi membrane
   diglyceride (1-18:1, 2-18:1) [endoplasmic reticulum membrane] <-> diglyceride (1-18:1, 2-18:1) [Golgi membrane]

207. mannosylinositol phosphorylceramide C (C24) [Golgi] SLIME rxn
   mannosylinositol phosphorylceramide C (C24) [Golgi] -> 0.284483 C18:0 chain [cytoplasm] + 0.368644 C24:0 chain [cytoplasm] + 1.08841 mannosylinositol phosphorylceramide backbone [Golgi]

208. mannosylinositol phosphorylceramide transport
   mannosylinositol phosphorylceramide backbone [Golgi] -> mannosylinositol phosphorylceramide backbone [cytoplasm]

209. MIPC transport
   mannosylinositol phosphorylceramide C (C24) [Golgi] <-> mannosylinositol phosphorylceramide C (C24) [endoplasmic reticulum]

210. IPS phospholipase C
   H2O [endoplasmic reticulum] + mannosylinositol phosphorylceramide C (C24) [endoplasmic reticulum] + 2.16172e-05 YER019W [cytoplasm] -> ceramide-3 (C24) [endoplasmic reticulum] + mannose-1D-myo-inositol 1-phosphate [endoplasmic reticulum]
   Genes: ISC1 [YER019W]

211. MIPC synthase
   GDP-alpha-D-mannose [Golgi] + inositol-P-ceramide C (C24) [Golgi] + 5.13147e-06 YBR036C [cytoplasm] + 5.13147e-06 YPL057C [cytoplasm] -> GDP [Golgi] + H+ [Golgi] + mannosylinositol phosphorylceramide C (C24) [Golgi]
   Genes: CSG2 [YBR036C] and SUR1 [YPL057C]

212. inositol-P-ceramide C (C24) [Golgi] SLIME rxn
   inositol-P-ceramide C (C24) [Golgi] -> 0.926263 inositol-P-ceramide backbone [Golgi] + 0.284483 C18:0 chain [cytoplasm] + 0.368644 C24:0 chain [cytoplasm]

213. inositol-P-ceramide transport
   inositol-P-ceramide backbone [Golgi] -> inositol-P-ceramide backbone [cytoplasm]

214. IPC transport
   inositol-P-ceramide C (C24) [Golgi] <-> inositol-P-ceramide C (C24) [endoplasmic reticulum]

215. IPS phospholipase C
   H2O [endoplasmic reticulum] + inositol-P-ceramide C (C24) [endoplasmic reticulum] + 9.13223e-05 YER019W [cytoplasm] -> 2 H+ [endoplasmic reticulum] + ceramide-3 (C24) [endoplasmic reticulum] + 1D-myo-inositol 1-phosphate [endoplasmic reticulum]
   Genes: ISC1 [YER019W]

216. 1D-myo-inositol 1-phosphate transport
   1D-myo-inositol 1-phosphate [endoplasmic reticulum] <-> 1D-myo-inositol 1-phosphate [cytoplasm]

217. IPC synthase (PI (1-16:1, 2-16:1) ceramide-3 (C24))
   1-phosphatidyl-1D-myo-inositol (1-16:1, 2-16:1) [Golgi membrane] + ceramide-3 (C24) [Golgi] + 0.000226685 YDR367W [cytoplasm] + 0.000226685 YKL004W [cytoplasm] -> inositol-P-ceramide C (C24) [Golgi] + diglyceride (1-16:1, 2-16:1) [Golgi membrane]
   Genes: KEI1 [YDR367W] and AUR1 [YKL004W]

218. IPC synthase (PI (1-18:0, 2-16:1) ceramide-3 (C24))
   1-phosphatidyl-1D-myo-inositol (1-18:0, 2-16:1) [Golgi membrane] + ceramide-3 (C24) [Golgi] + 4.33715e-05 YDR367W [cytoplasm] + 4.33715e-05 YKL004W [cytoplasm] -> inositol-P-ceramide C (C24) [Golgi] + diglyceride (1-18:0, 2-16:1) [Golgi membrane]
   Genes: KEI1 [YDR367W] and AUR1 [YKL004W]

219. IPC synthase (PI (1-18:1, 2-16:1) ceramide-3 (C24))
   1-phosphatidyl-1D-myo-inositol (1-18:1, 2-16:1) [Golgi membrane] + ceramide-3 (C24) [Golgi] + 0.000113735 YDR367W [cytoplasm] + 0.000113735 YKL004W [cytoplasm] -> inositol-P-ceramide C (C24) [Golgi] + diglyceride (1-18:1, 2-16:1) [Golgi membrane]
   Genes: KEI1 [YDR367W] and AUR1 [YKL004W]

220. IPC synthase (PI (1-16:0, 2-18:1) ceramide-3 (C24))
   1-phosphatidyl-1D-myo-inositol (1-16:0, 2-18:1) [Golgi membrane] + ceramide-3 (C24) [Golgi] + 0.000140117 YDR367W [cytoplasm] + 0.000140117 YKL004W [cytoplasm] -> inositol-P-ceramide C (C24) [Golgi] + diglyceride (1-16:0, 2-18:1) [Golgi membrane]
   Genes: KEI1 [YDR367W] and AUR1 [YKL004W]

221. IPC synthase (PI (1-16:1, 2-18:1) ceramide-3 (C24))
   1-phosphatidyl-1D-myo-inositol (1-16:1, 2-18:1) [Golgi membrane] + ceramide-3 (C24) [Golgi] + 0.000204091 YDR367W [cytoplasm] + 0.000204091 YKL004W [cytoplasm] -> inositol-P-ceramide C (C24) [Golgi] + diglyceride (1-16:1, 2-18:1) [Golgi membrane]
   Genes: KEI1 [YDR367W] and AUR1 [YKL004W]

222. IPC synthase (PI (1-18:0, 2-18:1) ceramide-3 (C24))
   1-phosphatidyl-1D-myo-inositol (1-18:0, 2-18:1) [Golgi membrane] + ceramide-3 (C24) [Golgi] + 0.000392228 YDR367W [cytoplasm] + 0.000392228 YKL004W [cytoplasm] -> inositol-P-ceramide C (C24) [Golgi] + diglyceride (1-18:0, 2-18:1) [Golgi membrane]
   Genes: KEI1 [YDR367W] and AUR1 [YKL004W]

223. IPC synthase (PI (1-18:1, 2-18:1) ceramide-3 (C24))
   1-phosphatidyl-1D-myo-inositol (1-18:1, 2-18:1) [Golgi membrane] + ceramide-3 (C24) [Golgi] + 4.43798e-05 YDR367W [cytoplasm] + 4.43798e-05 YKL004W [cytoplasm] -> inositol-P-ceramide C (C24) [Golgi] + diglyceride (1-18:1, 2-18:1) [Golgi membrane]
   Genes: KEI1 [YDR367W] and AUR1 [YKL004W]

224. ceramide-3 (C24) [Golgi] SLIME rxn
   ceramide-3 (C24) [Golgi] -> 0.284483 C18:0 chain [cytoplasm] + 0.368644 C24:0 chain [cytoplasm] + 0.684141 ceramide backbone [Golgi]

225. ceramide transport
   ceramide backbone [Golgi] -> ceramide backbone [cytoplasm]

226. dihydroceramidase
   ceramide-2 (C24) [endoplasmic reticulum] + H2O [endoplasmic reticulum] + 2.84312e-05 YPL087W [cytoplasm] -> phytosphingosine [endoplasmic reticulum] + lignoceric acid [endoplasmic reticulum]
   Genes: YDC1 [YPL087W]

227. dihydroceramidase
   sphinganine [endoplasmic reticulum] + lignoceric acid [endoplasmic reticulum] + 1.09806e-05 YPL087W [cytoplasm] -> ceramide-1 (C24) [endoplasmic reticulum] + H2O [endoplasmic reticulum]
   Genes: YDC1 [YPL087W]

228. ceramide-1 hydroxylase (24C)
   H+ [endoplasmic reticulum] + NADPH [endoplasmic reticulum] + ceramide-1 (C24) [endoplasmic reticulum] + oxygen [endoplasmic reticulum] + 2.79936e-06 YMR272C [cytoplasm] -> NADP(+) [endoplasmic reticulum] + H2O [endoplasmic reticulum] + ceramide-2' (C24) [endoplasmic reticulum]
   Genes: SCS7 [YMR272C]

229. ceramide-2' (sphinganine:n-C24:0OH) transport
   ceramide-2' (C24) [endoplasmic reticulum] <-> ceramide-2' (C24) [Golgi]

230. IPC synthase (PI (1-16:0, 2-16:1) ceramide-2' (C24))
   1-phosphatidyl-1D-myo-inositol (1-16:0, 2-16:1) [Golgi membrane] + ceramide-2' (C24) [Golgi] + 6.55914e-06 YDR367W [cytoplasm] + 6.55914e-06 YKL004W [cytoplasm] -> inositol-P-ceramide B' (C24) [Golgi] + diglyceride (1-16:0, 2-16:1) [Golgi membrane]
   Genes: KEI1 [YDR367W] and AUR1 [YKL004W]

231. MIPC synthase
   GDP-alpha-D-mannose [Golgi] + inositol-P-ceramide B' (C24) [Golgi] + 9.0718e-06 YBR036C [cytoplasm] + 9.0718e-06 YBR161W [cytoplasm] -> GDP [Golgi] + H+ [Golgi] + mannosylinositol phosphorylceramide B' (C24) [Golgi]
   Genes: CSG2 [YBR036C] and CSH1 [YBR161W]

232. inositolphosphotransferase (PI (1-16:0, 2-16:1) MIPC-B' (C24))
   mannosylinositol phosphorylceramide B' (C24) [Golgi] + 1-phosphatidyl-1D-myo-inositol (1-16:0, 2-16:1) [Golgi membrane] + 1.25689e-05 YDR072C [cytoplasm] -> diglyceride (1-16:0, 2-16:1) [Golgi membrane] + inositol phosphomannosylinositol phosphoceramide B' (C24) [Golgi]
   Genes: IPT1 [YDR072C]

233. inositol phosphomannosylinositol phosphoceramide B' (C24) [Golgi] SLIME rxn
   inositol phosphomannosylinositol phosphoceramide B' (C24) [Golgi] -> 0.284483 C18:0 chain [cytoplasm] + 0.368644 C24:0 chain [cytoplasm] + 1.31453 inositol phosphomannosylinositol phosphoceramide backbone [Golgi]

234. M(IP)2C transport
   inositol phosphomannosylinositol phosphoceramide B' (C24) [Golgi] <-> inositol phosphomannosylinositol phosphoceramide B' (C24) [endoplasmic reticulum]

235. IPS phospholipase C
   H2O [endoplasmic reticulum] + inositol phosphomannosylinositol phosphoceramide B' (C24) [endoplasmic reticulum] + 3.83656e-05 YER019W [cytoplasm] -> ceramide-2' (C24) [endoplasmic reticulum] + mannose-(1D-myo-inositol 1-phosphate)2 [endoplasmic reticulum]
   Genes: ISC1 [YER019W]

236. inositolphosphotransferase (PI (1-16:1, 2-16:1) MIPC-B' (C24))
   mannosylinositol phosphorylceramide B' (C24) [Golgi] + 1-phosphatidyl-1D-myo-inositol (1-16:1, 2-16:1) [Golgi membrane] + 4.99696e-05 YDR072C [cytoplasm] -> diglyceride (1-16:1, 2-16:1) [Golgi membrane] + inositol phosphomannosylinositol phosphoceramide B' (C24) [Golgi]
   Genes: IPT1 [YDR072C]

237. inositolphosphotransferase (PI (1-18:0, 2-16:1) MIPC-B' (C24))
   mannosylinositol phosphorylceramide B' (C24) [Golgi] + 1-phosphatidyl-1D-myo-inositol (1-18:0, 2-16:1) [Golgi membrane] + 5.37409e-05 YDR072C [cytoplasm] -> diglyceride (1-18:0, 2-16:1) [Golgi membrane] + inositol phosphomannosylinositol phosphoceramide B' (C24) [Golgi]
   Genes: IPT1 [YDR072C]

238. inositolphosphotransferase (PI (1-18:1, 2-16:1) MIPC-B' (C24))
   mannosylinositol phosphorylceramide B' (C24) [Golgi] + 1-phosphatidyl-1D-myo-inositol (1-18:1, 2-16:1) [Golgi membrane] + 7.35042e-06 YDR072C [cytoplasm] -> diglyceride (1-18:1, 2-16:1) [Golgi membrane] + inositol phosphomannosylinositol phosphoceramide B' (C24) [Golgi]
   Genes: IPT1 [YDR072C]

239. inositolphosphotransferase (PI (1-16:0, 2-18:1) MIPC-B' (C24))
   mannosylinositol phosphorylceramide B' (C24) [Golgi] + 1-phosphatidyl-1D-myo-inositol (1-16:0, 2-18:1) [Golgi membrane] + 2.29271e-05 YDR072C [cytoplasm] -> diglyceride (1-16:0, 2-18:1) [Golgi membrane] + inositol phosphomannosylinositol phosphoceramide B' (C24) [Golgi]
   Genes: IPT1 [YDR072C]

240. inositolphosphotransferase (PI (1-16:1, 2-18:1) MIPC-B' (C24))
   mannosylinositol phosphorylceramide B' (C24) [Golgi] + 1-phosphatidyl-1D-myo-inositol (1-16:1, 2-18:1) [Golgi membrane] + 8.09482e-05 YDR072C [cytoplasm] -> diglyceride (1-16:1, 2-18:1) [Golgi membrane] + inositol phosphomannosylinositol phosphoceramide B' (C24) [Golgi]
   Genes: IPT1 [YDR072C]

241. inositolphosphotransferase (PI (1-18:0, 2-18:1) MIPC-B' (C24))
   mannosylinositol phosphorylceramide B' (C24) [Golgi] + 1-phosphatidyl-1D-myo-inositol (1-18:0, 2-18:1) [Golgi membrane] + 0.000732471 YDR072C [cytoplasm] -> diglyceride (1-18:0, 2-18:1) [Golgi membrane] + inositol phosphomannosylinositol phosphoceramide B' (C24) [Golgi]
   Genes: IPT1 [YDR072C]

242. inositolphosphotransferase (PI (1-18:1, 2-18:1) MIPC-B' (C24))
   mannosylinositol phosphorylceramide B' (C24) [Golgi] + 1-phosphatidyl-1D-myo-inositol (1-18:1, 2-18:1) [Golgi membrane] + 9.21109e-05 YDR072C [cytoplasm] -> diglyceride (1-18:1, 2-18:1) [Golgi membrane] + inositol phosphomannosylinositol phosphoceramide B' (C24) [Golgi]
   Genes: IPT1 [YDR072C]

243. mannosylinositol phosphorylceramide B' (C24) [Golgi] SLIME rxn
   mannosylinositol phosphorylceramide B' (C24) [Golgi] -> 0.284483 C18:0 chain [cytoplasm] + 0.368644 C24:0 chain [cytoplasm] + 1.07241 mannosylinositol phosphorylceramide backbone [Golgi]

244. MIPC transport
   mannosylinositol phosphorylceramide B' (C24) [Golgi] <-> mannosylinositol phosphorylceramide B' (C24) [endoplasmic reticulum]

245. IPS phospholipase C
   H2O [endoplasmic reticulum] + mannosylinositol phosphorylceramide B' (C24) [endoplasmic reticulum] + 1.55123e-05 YER019W [cytoplasm] -> ceramide-2' (C24) [endoplasmic reticulum] + mannose-1D-myo-inositol 1-phosphate [endoplasmic reticulum]
   Genes: ISC1 [YER019W]

246. MIPC synthase
   GDP-alpha-D-mannose [Golgi] + inositol-P-ceramide B' (C24) [Golgi] + 3.8648e-05 YBR036C [cytoplasm] + 3.8648e-05 YPL057C [cytoplasm] -> GDP [Golgi] + H+ [Golgi] + mannosylinositol phosphorylceramide B' (C24) [Golgi]
   Genes: CSG2 [YBR036C] and SUR1 [YPL057C]

247. inositol-P-ceramide B' (C24) [Golgi] SLIME rxn
   inositol-P-ceramide B' (C24) [Golgi] -> 0.910264 inositol-P-ceramide backbone [Golgi] + 0.284483 C18:0 chain [cytoplasm] + 0.368644 C24:0 chain [cytoplasm]

248. IPC transport
   inositol-P-ceramide B' (C24) [Golgi] <-> inositol-P-ceramide B' (C24) [endoplasmic reticulum]

249. IPS phospholipase C
   H2O [endoplasmic reticulum] + inositol-P-ceramide B' (C24) [endoplasmic reticulum] + 0.000210089 YER019W [cytoplasm] -> 2 H+ [endoplasmic reticulum] + ceramide-2' (C24) [endoplasmic reticulum] + 1D-myo-inositol 1-phosphate [endoplasmic reticulum]
   Genes: ISC1 [YER019W]

250. IPC synthase (PI (1-16:1, 2-16:1) ceramide-2' (C24))
   1-phosphatidyl-1D-myo-inositol (1-16:1, 2-16:1) [Golgi membrane] + ceramide-2' (C24) [Golgi] + 0.000607196 YDR367W [cytoplasm] + 0.000607196 YKL004W [cytoplasm] -> inositol-P-ceramide B' (C24) [Golgi] + diglyceride (1-16:1, 2-16:1) [Golgi membrane]
   Genes: KEI1 [YDR367W] and AUR1 [YKL004W]

251. IPC synthase (PI (1-18:0, 2-16:1) ceramide-2' (C24))
   1-phosphatidyl-1D-myo-inositol (1-18:0, 2-16:1) [Golgi membrane] + ceramide-2' (C24) [Golgi] + 7.74776e-05 YDR367W [cytoplasm] + 7.74776e-05 YKL004W [cytoplasm] -> inositol-P-ceramide B' (C24) [Golgi] + diglyceride (1-18:0, 2-16:1) [Golgi membrane]
   Genes: KEI1 [YDR367W] and AUR1 [YKL004W]

252. IPC synthase (PI (1-18:1, 2-16:1) ceramide-2' (C24))
   1-phosphatidyl-1D-myo-inositol (1-18:1, 2-16:1) [Golgi membrane] + ceramide-2' (C24) [Golgi] + 8.22527e-05 YDR367W [cytoplasm] + 8.22527e-05 YKL004W [cytoplasm] -> inositol-P-ceramide B' (C24) [Golgi] + diglyceride (1-18:1, 2-16:1) [Golgi membrane]
   Genes: KEI1 [YDR367W] and AUR1 [YKL004W]

253. IPC synthase (PI (1-16:0, 2-18:1) ceramide-2' (C24))
   1-phosphatidyl-1D-myo-inositol (1-16:0, 2-18:1) [Golgi membrane] + ceramide-2' (C24) [Golgi] + 0.000102478 YDR367W [cytoplasm] + 0.000102478 YKL004W [cytoplasm] -> inositol-P-ceramide B' (C24) [Golgi] + diglyceride (1-16:0, 2-18:1) [Golgi membrane]
   Genes: KEI1 [YDR367W] and AUR1 [YKL004W]

254. IPC synthase (PI (1-16:1, 2-18:1) ceramide-2' (C24))
   1-phosphatidyl-1D-myo-inositol (1-16:1, 2-18:1) [Golgi membrane] + ceramide-2' (C24) [Golgi] + 0.000194516 YDR367W [cytoplasm] + 0.000194516 YKL004W [cytoplasm] -> inositol-P-ceramide B' (C24) [Golgi] + diglyceride (1-16:1, 2-18:1) [Golgi membrane]
   Genes: KEI1 [YDR367W] and AUR1 [YKL004W]

255. IPC synthase (PI (1-18:0, 2-18:1) ceramide-2' (C24))
   1-phosphatidyl-1D-myo-inositol (1-18:0, 2-18:1) [Golgi membrane] + ceramide-2' (C24) [Golgi] + 0.000117672 YDR367W [cytoplasm] + 0.000117672 YKL004W [cytoplasm] -> inositol-P-ceramide B' (C24) [Golgi] + diglyceride (1-18:0, 2-18:1) [Golgi membrane]
   Genes: KEI1 [YDR367W] and AUR1 [YKL004W]

256. IPC synthase (PI (1-18:1, 2-18:1) ceramide-2' (C24))
   1-phosphatidyl-1D-myo-inositol (1-18:1, 2-18:1) [Golgi membrane] + ceramide-2' (C24) [Golgi] + 6.9414e-05 YDR367W [cytoplasm] + 6.9414e-05 YKL004W [cytoplasm] -> inositol-P-ceramide B' (C24) [Golgi] + diglyceride (1-18:1, 2-18:1) [Golgi membrane]
   Genes: KEI1 [YDR367W] and AUR1 [YKL004W]

257. ceramide-2' (C24) [Golgi] SLIME rxn
   ceramide-2' (C24) [Golgi] -> 0.284483 C18:0 chain [cytoplasm] + 0.368644 C24:0 chain [cytoplasm] + 0.668141 ceramide backbone [Golgi]

258. dihydroceramidase
   ceramide-1 (C24) [endoplasmic reticulum] + H2O [endoplasmic reticulum] + 1.05248e-05 YPL087W [cytoplasm] -> sphinganine [endoplasmic reticulum] + lignoceric acid [endoplasmic reticulum]
   Genes: YDC1 [YPL087W]

259. phytoceramidase
   phytosphingosine [endoplasmic reticulum] + lignoceric acid [endoplasmic reticulum] + 7.37228e-05 YBR183W [cytoplasm] -> ceramide-2 (C24) [endoplasmic reticulum] + H2O [endoplasmic reticulum]
   Genes: YPC1 [YBR183W]

260. ceramide transport
   ceramide-2 (C24) [Golgi] <-> ceramide-2 (C24) [endoplasmic reticulum]

261. lignoceric acid transport, ER membrane-ER
   lignoceric acid [endoplasmic reticulum membrane] <-> lignoceric acid [endoplasmic reticulum]

262. ceramide-1 synthase (24C)
   sphinganine [endoplasmic reticulum] + tetracosanoyl-CoA [endoplasmic reticulum] + 6.40806e-05 YMR298W [cytoplasm] + 6.40806e-05 YKL008C [cytoplasm] -> H+ [endoplasmic reticulum] + CoA [endoplasmic reticulum] + ceramide-1 (C24) [endoplasmic reticulum]
   Genes: LAC1 [YKL008C] and LIP1 [YMR298W]

263. ceramide transport
   ceramide-1 (C24) [Golgi] <-> ceramide-1 (C24) [endoplasmic reticulum]

264. ceramide-1 synthase (26C)
   sphinganine [endoplasmic reticulum] + hexacosanoyl-CoA [endoplasmic reticulum] + 1.17051e-05 YHL003C [cytoplasm] + 1.17051e-05 YMR298W [cytoplasm] -> H+ [endoplasmic reticulum] + CoA [endoplasmic reticulum] + ceramide-1 (C26) [endoplasmic reticulum]
   Genes: LAG1 [YHL003C] and LIP1 [YMR298W]

265. ceramide-1 hydroxylase (26C)
   H+ [endoplasmic reticulum] + NADPH [endoplasmic reticulum] + oxygen [endoplasmic reticulum] + ceramide-1 (C26) [endoplasmic reticulum] + 1.55077e-05 YDR297W [cytoplasm] -> NADP(+) [endoplasmic reticulum] + H2O [endoplasmic reticulum] + ceramide-2 (C26) [endoplasmic reticulum]
   Genes: SUR2 [YDR297W]

266. ceramide-3 synthase (26C)
   H+ [endoplasmic reticulum] + NADPH [endoplasmic reticulum] + oxygen [endoplasmic reticulum] + ceramide-2 (C26) [endoplasmic reticulum] + 0.000110979 YMR272C [cytoplasm] -> NADP(+) [endoplasmic reticulum] + H2O [endoplasmic reticulum] + ceramide-3 (C26) [endoplasmic reticulum]
   Genes: SCS7 [YMR272C]

267. ceramide-4 synthase (26C)
   H+ [endoplasmic reticulum] + NADPH [endoplasmic reticulum] + oxygen [endoplasmic reticulum] + ceramide-3 (C26) [endoplasmic reticulum] + 5.29565e-05 YMR272C [cytoplasm] -> NADP(+) [endoplasmic reticulum] + H2O [endoplasmic reticulum] + ceramide-4 (C26) [endoplasmic reticulum]
   Genes: SCS7 [YMR272C]

268. ceramide transport
   ceramide-4 (C26) [Golgi] <-> ceramide-4 (C26) [endoplasmic reticulum]

269. ceramide-3 (Phytosphingosine:n-C26:0OH) transport
   ceramide-3 (C26) [endoplasmic reticulum] <-> ceramide-3 (C26) [Golgi]

270. IPC synthase (PI (1-16:0, 2-16:1) ceramide-3 (C26))
   1-phosphatidyl-1D-myo-inositol (1-16:0, 2-16:1) [Golgi membrane] + ceramide-3 (C26) [Golgi] + 0.000104799 YDR367W [cytoplasm] + 0.000104799 YKL004W [cytoplasm] -> inositol-P-ceramide C (C26) [Golgi] + diglyceride (1-16:0, 2-16:1) [Golgi membrane]
   Genes: KEI1 [YDR367W] and AUR1 [YKL004W]

271. MIPC synthase
   GDP-alpha-D-mannose [Golgi] + inositol-P-ceramide C (C26) [Golgi] + 2.70052e-05 YBR036C [cytoplasm] + 2.70052e-05 YBR161W [cytoplasm] -> GDP [Golgi] + H+ [Golgi] + mannosylinositol phosphorylceramide C (C26) [Golgi]
   Genes: CSG2 [YBR036C] and CSH1 [YBR161W]

272. inositolphosphotransferase (PI (1-16:0, 2-16:1) MIPC-C (C26))
   mannosylinositol phosphorylceramide C (C26) [Golgi] + 1-phosphatidyl-1D-myo-inositol (1-16:0, 2-16:1) [Golgi membrane] + 5.0562e-05 YDR072C [cytoplasm] -> diglyceride (1-16:0, 2-16:1) [Golgi membrane] + inositol phosphomannosylinositol phosphoceramide C (C26) [Golgi]
   Genes: IPT1 [YDR072C]

273. inositol phosphomannosylinositol phosphoceramide C (C26) [Golgi] SLIME rxn
   inositol phosphomannosylinositol phosphoceramide C (C26) [Golgi] -> 0.284483 C18:0 chain [cytoplasm] + 0.396698 C26:0 chain [cytoplasm] + 1.35858 inositol phosphomannosylinositol phosphoceramide backbone [Golgi]

274. M(IP)2C transport
   inositol phosphomannosylinositol phosphoceramide C (C26) [Golgi] <-> inositol phosphomannosylinositol phosphoceramide C (C26) [endoplasmic reticulum]

275. IPS phospholipase C
   H2O [endoplasmic reticulum] + inositol phosphomannosylinositol phosphoceramide C (C26) [endoplasmic reticulum] + 0.000274094 YER019W [cytoplasm] -> ceramide-3 (C26) [endoplasmic reticulum] + mannose-(1D-myo-inositol 1-phosphate)2 [endoplasmic reticulum]
   Genes: ISC1 [YER019W]

276. inositolphosphotransferase (PI (1-16:1, 2-16:1) MIPC-C (C26))
   mannosylinositol phosphorylceramide C (C26) [Golgi] + 1-phosphatidyl-1D-myo-inositol (1-16:1, 2-16:1) [Golgi membrane] + 2.22811e-05 YDR072C [cytoplasm] -> diglyceride (1-16:1, 2-16:1) [Golgi membrane] + inositol phosphomannosylinositol phosphoceramide C (C26) [Golgi]
   Genes: IPT1 [YDR072C]

277. inositolphosphotransferase (PI (1-18:0, 2-16:1) MIPC-C (C26))
   mannosylinositol phosphorylceramide C (C26) [Golgi] + 1-phosphatidyl-1D-myo-inositol (1-18:0, 2-16:1) [Golgi membrane] + 3.33184e-05 YDR072C [cytoplasm] -> diglyceride (1-18:0, 2-16:1) [Golgi membrane] + inositol phosphomannosylinositol phosphoceramide C (C26) [Golgi]
   Genes: IPT1 [YDR072C]

278. inositolphosphotransferase (PI (1-18:1, 2-16:1) MIPC-C (C26))
   mannosylinositol phosphorylceramide C (C26) [Golgi] + 1-phosphatidyl-1D-myo-inositol (1-18:1, 2-16:1) [Golgi membrane] + 3.31385e-05 YDR072C [cytoplasm] -> diglyceride (1-18:1, 2-16:1) [Golgi membrane] + inositol phosphomannosylinositol phosphoceramide C (C26) [Golgi]
   Genes: IPT1 [YDR072C]

279. inositolphosphotransferase (PI (1-16:0, 2-18:1) MIPC-C (C26))
   mannosylinositol phosphorylceramide C (C26) [Golgi] + 1-phosphatidyl-1D-myo-inositol (1-16:0, 2-18:1) [Golgi membrane] + 1.22903e-05 YDR072C [cytoplasm] -> diglyceride (1-16:0, 2-18:1) [Golgi membrane] + inositol phosphomannosylinositol phosphoceramide C (C26) [Golgi]
   Genes: IPT1 [YDR072C]

280. inositolphosphotransferase (PI (1-16:1, 2-18:1) MIPC-C (C26))
   mannosylinositol phosphorylceramide C (C26) [Golgi] + 1-phosphatidyl-1D-myo-inositol (1-16:1, 2-18:1) [Golgi membrane] + 5.87873e-06 YDR072C [cytoplasm] -> diglyceride (1-16:1, 2-18:1) [Golgi membrane] + inositol phosphomannosylinositol phosphoceramide C (C26) [Golgi]
   Genes: IPT1 [YDR072C]

281. inositolphosphotransferase (PI (1-18:0, 2-18:1) MIPC-C (C26))
   mannosylinositol phosphorylceramide C (C26) [Golgi] + 1-phosphatidyl-1D-myo-inositol (1-18:0, 2-18:1) [Golgi membrane] + 2.8562e-05 YDR072C [cytoplasm] -> diglyceride (1-18:0, 2-18:1) [Golgi membrane] + inositol phosphomannosylinositol phosphoceramide C (C26) [Golgi]
   Genes: IPT1 [YDR072C]

282. inositolphosphotransferase (PI (1-18:1, 2-18:1) MIPC-C (C26))
   mannosylinositol phosphorylceramide C (C26) [Golgi] + 1-phosphatidyl-1D-myo-inositol (1-18:1, 2-18:1) [Golgi membrane] + 3.49702e-05 YDR072C [cytoplasm] -> diglyceride (1-18:1, 2-18:1) [Golgi membrane] + inositol phosphomannosylinositol phosphoceramide C (C26) [Golgi]
   Genes: IPT1 [YDR072C]

283. mannosylinositol phosphorylceramide C (C26) [Golgi] SLIME rxn
   mannosylinositol phosphorylceramide C (C26) [Golgi] -> 0.284483 C18:0 chain [cytoplasm] + 0.396698 C26:0 chain [cytoplasm] + 1.11646 mannosylinositol phosphorylceramide backbone [Golgi]

284. MIPC transport
   mannosylinositol phosphorylceramide C (C26) [Golgi] <-> mannosylinositol phosphorylceramide C (C26) [endoplasmic reticulum]

285. IPS phospholipase C
   H2O [endoplasmic reticulum] + mannosylinositol phosphorylceramide C (C26) [endoplasmic reticulum] + 2.06544e-05 YER019W [cytoplasm] -> ceramide-3 (C26) [endoplasmic reticulum] + mannose-1D-myo-inositol 1-phosphate [endoplasmic reticulum]
   Genes: ISC1 [YER019W]

286. MIPC synthase
   GDP-alpha-D-mannose [Golgi] + inositol-P-ceramide C (C26) [Golgi] + 3.30262e-05 YBR036C [cytoplasm] + 3.30262e-05 YPL057C [cytoplasm] -> GDP [Golgi] + H+ [Golgi] + mannosylinositol phosphorylceramide C (C26) [Golgi]
   Genes: CSG2 [YBR036C] and SUR1 [YPL057C]

287. inositol-P-ceramide C (C26) [Golgi] SLIME rxn
   inositol-P-ceramide C (C26) [Golgi] -> 0.954317 inositol-P-ceramide backbone [Golgi] + 0.284483 C18:0 chain [cytoplasm] + 0.396698 C26:0 chain [cytoplasm]

288. IPC transport
   inositol-P-ceramide C (C26) [Golgi] <-> inositol-P-ceramide C (C26) [endoplasmic reticulum]

289. IPS phospholipase C
   H2O [endoplasmic reticulum] + inositol-P-ceramide C (C26) [endoplasmic reticulum] + 4.37662e-05 YER019W [cytoplasm] -> 2 H+ [endoplasmic reticulum] + ceramide-3 (C26) [endoplasmic reticulum] + 1D-myo-inositol 1-phosphate [endoplasmic reticulum]
   Genes: ISC1 [YER019W]

290. IPC synthase (PI (1-16:1, 2-16:1) ceramide-3 (C26))
   1-phosphatidyl-1D-myo-inositol (1-16:1, 2-16:1) [Golgi membrane] + ceramide-3 (C26) [Golgi] + 0.000198945 YDR367W [cytoplasm] + 0.000198945 YKL004W [cytoplasm] -> inositol-P-ceramide C (C26) [Golgi] + diglyceride (1-16:1, 2-16:1) [Golgi membrane]
   Genes: KEI1 [YDR367W] and AUR1 [YKL004W]

291. IPC synthase (PI (1-18:0, 2-16:1) ceramide-3 (C26))
   1-phosphatidyl-1D-myo-inositol (1-18:0, 2-16:1) [Golgi membrane] + ceramide-3 (C26) [Golgi] + 5.74575e-05 YDR367W [cytoplasm] + 5.74575e-05 YKL004W [cytoplasm] -> inositol-P-ceramide C (C26) [Golgi] + diglyceride (1-18:0, 2-16:1) [Golgi membrane]
   Genes: KEI1 [YDR367W] and AUR1 [YKL004W]

292. IPC synthase (PI (1-18:1, 2-16:1) ceramide-3 (C26))
   1-phosphatidyl-1D-myo-inositol (1-18:1, 2-16:1) [Golgi membrane] + ceramide-3 (C26) [Golgi] + 4.52475e-05 YDR367W [cytoplasm] + 4.52475e-05 YKL004W [cytoplasm] -> inositol-P-ceramide C (C26) [Golgi] + diglyceride (1-18:1, 2-16:1) [Golgi membrane]
   Genes: KEI1 [YDR367W] and AUR1 [YKL004W]

293. IPC synthase (PI (1-16:0, 2-18:1) ceramide-3 (C26))
   1-phosphatidyl-1D-myo-inositol (1-16:0, 2-18:1) [Golgi membrane] + ceramide-3 (C26) [Golgi] + 6.08456e-05 YDR367W [cytoplasm] + 6.08456e-05 YKL004W [cytoplasm] -> inositol-P-ceramide C (C26) [Golgi] + diglyceride (1-16:0, 2-18:1) [Golgi membrane]
   Genes: KEI1 [YDR367W] and AUR1 [YKL004W]

294. IPC synthase (PI (1-16:1, 2-18:1) ceramide-3 (C26))
   1-phosphatidyl-1D-myo-inositol (1-16:1, 2-18:1) [Golgi membrane] + ceramide-3 (C26) [Golgi] + 0.000190347 YDR367W [cytoplasm] + 0.000190347 YKL004W [cytoplasm] -> inositol-P-ceramide C (C26) [Golgi] + diglyceride (1-16:1, 2-18:1) [Golgi membrane]
   Genes: KEI1 [YDR367W] and AUR1 [YKL004W]

295. IPC synthase (PI (1-18:0, 2-18:1) ceramide-3 (C26))
   1-phosphatidyl-1D-myo-inositol (1-18:0, 2-18:1) [Golgi membrane] + ceramide-3 (C26) [Golgi] + 3.94542e-05 YDR367W [cytoplasm] + 3.94542e-05 YKL004W [cytoplasm] -> inositol-P-ceramide C (C26) [Golgi] + diglyceride (1-18:0, 2-18:1) [Golgi membrane]
   Genes: KEI1 [YDR367W] and AUR1 [YKL004W]

296. IPC synthase (PI (1-18:1, 2-18:1) ceramide-3 (C26))
   1-phosphatidyl-1D-myo-inositol (1-18:1, 2-18:1) [Golgi membrane] + ceramide-3 (C26) [Golgi] + 0.000117886 YDR367W [cytoplasm] + 0.000117886 YKL004W [cytoplasm] -> inositol-P-ceramide C (C26) [Golgi] + diglyceride (1-18:1, 2-18:1) [Golgi membrane]
   Genes: KEI1 [YDR367W] and AUR1 [YKL004W]

297. ceramide-3 (C26) [Golgi] SLIME rxn
   ceramide-3 (C26) [Golgi] -> 0.284483 C18:0 chain [cytoplasm] + 0.396698 C26:0 chain [cytoplasm] + 0.712194 ceramide backbone [Golgi]

298. dihydroceramidase
   H2O [endoplasmic reticulum] + ceramide-2 (C26) [endoplasmic reticulum] + 1.74977e-05 YPL087W [cytoplasm] -> phytosphingosine [endoplasmic reticulum] + cerotic acid [endoplasmic reticulum]
   Genes: YDC1 [YPL087W]

299. dihydroceramidase
   sphinganine [endoplasmic reticulum] + cerotic acid [endoplasmic reticulum] + 3.34942e-05 YPL087W [cytoplasm] -> H2O [endoplasmic reticulum] + ceramide-1 (C26) [endoplasmic reticulum]
   Genes: YDC1 [YPL087W]

300. ceramide-1 hydroxylase (26C)
   H+ [endoplasmic reticulum] + NADPH [endoplasmic reticulum] + oxygen [endoplasmic reticulum] + ceramide-1 (C26) [endoplasmic reticulum] + 1.95878e-05 YMR272C [cytoplasm] -> NADP(+) [endoplasmic reticulum] + H2O [endoplasmic reticulum] + ceramide-2' (C26) [endoplasmic reticulum]
   Genes: SCS7 [YMR272C]

301. ceramide-2' (sphinganine:n-C26:0OH) transport
   ceramide-2' (C26) [endoplasmic reticulum] <-> ceramide-2' (C26) [Golgi]

302. IPC synthase (PI (1-16:0, 2-16:1) ceramide-2' (C26))
   1-phosphatidyl-1D-myo-inositol (1-16:0, 2-16:1) [Golgi membrane] + ceramide-2' (C26) [Golgi] + 5.2466e-05 YDR367W [cytoplasm] + 5.2466e-05 YKL004W [cytoplasm] -> inositol-P-ceramide B' (C26) [Golgi] + diglyceride (1-16:0, 2-16:1) [Golgi membrane]
   Genes: KEI1 [YDR367W] and AUR1 [YKL004W]

303. MIPC synthase
   GDP-alpha-D-mannose [Golgi] + inositol-P-ceramide B' (C26) [Golgi] + 1.85743e-05 YBR036C [cytoplasm] + 1.85743e-05 YBR161W [cytoplasm] -> GDP [Golgi] + H+ [Golgi] + mannosylinositol phosphorylceramide B' (C26) [Golgi]
   Genes: CSG2 [YBR036C] and CSH1 [YBR161W]

304. inositolphosphotransferase (PI (1-16:0, 2-16:1) MIPC-B' (C26))
   mannosylinositol phosphorylceramide B' (C26) [Golgi] + 1-phosphatidyl-1D-myo-inositol (1-16:0, 2-16:1) [Golgi membrane] + 0.000229249 YDR072C [cytoplasm] -> diglyceride (1-16:0, 2-16:1) [Golgi membrane] + inositol phosphomannosylinositol phosphoceramide B' (C26) [Golgi]
   Genes: IPT1 [YDR072C]

305. inositol phosphomannosylinositol phosphoceramide B' (C26) [Golgi] SLIME rxn
   inositol phosphomannosylinositol phosphoceramide B' (C26) [Golgi] -> 0.284483 C18:0 chain [cytoplasm] + 0.396698 C26:0 chain [cytoplasm] + 1.34258 inositol phosphomannosylinositol phosphoceramide backbone [Golgi]

306. M(IP)2C transport
   inositol phosphomannosylinositol phosphoceramide B' (C26) [Golgi] <-> inositol phosphomannosylinositol phosphoceramide B' (C26) [endoplasmic reticulum]

307. IPS phospholipase C
   H2O [endoplasmic reticulum] + inositol phosphomannosylinositol phosphoceramide B' (C26) [endoplasmic reticulum] + 3.0272e-05 YER019W [cytoplasm] -> ceramide-2' (C26) [endoplasmic reticulum] + mannose-(1D-myo-inositol 1-phosphate)2 [endoplasmic reticulum]
   Genes: ISC1 [YER019W]

308. inositolphosphotransferase (PI (1-16:1, 2-16:1) MIPC-B' (C26))
   mannosylinositol phosphorylceramide B' (C26) [Golgi] + 1-phosphatidyl-1D-myo-inositol (1-16:1, 2-16:1) [Golgi membrane] + 3.22354e-05 YDR072C [cytoplasm] -> diglyceride (1-16:1, 2-16:1) [Golgi membrane] + inositol phosphomannosylinositol phosphoceramide B' (C26) [Golgi]
   Genes: IPT1 [YDR072C]

309. inositolphosphotransferase (PI (1-18:0, 2-16:1) MIPC-B' (C26))
   mannosylinositol phosphorylceramide B' (C26) [Golgi] + 1-phosphatidyl-1D-myo-inositol (1-18:0, 2-16:1) [Golgi membrane] + 7.52834e-05 YDR072C [cytoplasm] -> diglyceride (1-18:0, 2-16:1) [Golgi membrane] + inositol phosphomannosylinositol phosphoceramide B' (C26) [Golgi]
   Genes: IPT1 [YDR072C]

310. inositolphosphotransferase (PI (1-18:1, 2-16:1) MIPC-B' (C26))
   mannosylinositol phosphorylceramide B' (C26) [Golgi] + 1-phosphatidyl-1D-myo-inositol (1-18:1, 2-16:1) [Golgi membrane] + 4.95429e-05 YDR072C [cytoplasm] -> diglyceride (1-18:1, 2-16:1) [Golgi membrane] + inositol phosphomannosylinositol phosphoceramide B' (C26) [Golgi]
   Genes: IPT1 [YDR072C]

311. inositolphosphotransferase (PI (1-16:0, 2-18:1) MIPC-B' (C26))
   mannosylinositol phosphorylceramide B' (C26) [Golgi] + 1-phosphatidyl-1D-myo-inositol (1-16:0, 2-18:1) [Golgi membrane] + 0.000683445 YDR072C [cytoplasm] -> diglyceride (1-16:0, 2-18:1) [Golgi membrane] + inositol phosphomannosylinositol phosphoceramide B' (C26) [Golgi]
   Genes: IPT1 [YDR072C]

312. inositolphosphotransferase (PI (1-16:1, 2-18:1) MIPC-B' (C26))
   mannosylinositol phosphorylceramide B' (C26) [Golgi] + 1-phosphatidyl-1D-myo-inositol (1-16:1, 2-18:1) [Golgi membrane] + 5.98419e-06 YDR072C [cytoplasm] -> diglyceride (1-16:1, 2-18:1) [Golgi membrane] + inositol phosphomannosylinositol phosphoceramide B' (C26) [Golgi]
   Genes: IPT1 [YDR072C]

313. inositolphosphotransferase (PI (1-18:0, 2-18:1) MIPC-B' (C26))
   mannosylinositol phosphorylceramide B' (C26) [Golgi] + 1-phosphatidyl-1D-myo-inositol (1-18:0, 2-18:1) [Golgi membrane] + 6.80495e-05 YDR072C [cytoplasm] -> diglyceride (1-18:0, 2-18:1) [Golgi membrane] + inositol phosphomannosylinositol phosphoceramide B' (C26) [Golgi]
   Genes: IPT1 [YDR072C]

314. inositolphosphotransferase (PI (1-18:1, 2-18:1) MIPC-B' (C26))
   mannosylinositol phosphorylceramide B' (C26) [Golgi] + 1-phosphatidyl-1D-myo-inositol (1-18:1, 2-18:1) [Golgi membrane] + 9.72046e-05 YDR072C [cytoplasm] -> diglyceride (1-18:1, 2-18:1) [Golgi membrane] + inositol phosphomannosylinositol phosphoceramide B' (C26) [Golgi]
   Genes: IPT1 [YDR072C]